# Oxidative phosphorylation - Staphylococcus aureus subsp. aureus ECT-R 2 (MSSA)
KEGG pathway suc00190
Organism: Staphylococcus aureus subsp. aureus ECT-R 2 (MSSA) (Prokaryotes > Bacteria > Bacilli > Staphylococcus)
The steps and any description are KEGG's general ones. This genome's genes are matched to them by orthology.
Class: Metabolism > Energy metabolism

Reactions:
  Succinate + Quinone => Fumarate + Hydroquinone. Quinone + Succinate <=> Hydroquinone + Fumarate (R02164, EC 1.3.5.1). Catalysed by succinate dehydrogenase flavoprotein subunit: sdhA (ECTR2_1002); succinate dehydrogenase iron-sulfur subunit: ECTR2_1003; succinate dehydrogenase cytochrome b subunit: sdhC (ECTR2_1001).

Other genes on the map:
  ECTR2_797: pyridine nucleotide-disulphide oxidoreductase family protein [K03885; EC 1.6.5.9]
  cyoE (ECTR2_971): protoheme IX farnesyltransferase [K02257; EC 2.5.1.141]
  ECTR2_970: cytochrome aa3-controlling protein [K02259; EC 1.17.99.9]
  qoxD (ECTR2_913): cytochrome aa3 quinol oxidase, subunit IV [K02829; EC 7.1.1.5]
  qoxC (ECTR2_914): cytochrome aa3 quinol oxidase, subunit III [K02828; EC 7.1.1.5]
  qoxB (ECTR2_915): cytochrome aa3 quinol oxidase, subunit I [K02827; EC 7.1.1.5]
  qoxA (ECTR2_916): cytochrome aa3 quinol oxidase, subunit II [K02826; EC 7.1.1.5]
  ECTR2_941: bacterial Cytochrome Ubiquinol Oxidase family protein [K00425; EC 7.1.1.7]
  ECTR2_942: cytochrome d ubiquinol oxidase subunit II [K00426; EC 7.1.1.7]
  atpA (ECTR2_1961): ATP synthase F1, alpha subunit [K02111; EC 7.1.2.2, 7.2.2.1]
  atpD (ECTR2_1959): ATP synthase F1, beta subunit [K02112; EC 7.1.2.2, 7.2.2.1]
  atpG (ECTR2_1960): ATP synthase F1, gamma subunit [K02115]
  atpH (ECTR2_1962): ATP synthase F1, delta subunit [K02113]
  atpC (ECTR2_1958): ATP synthase F1, epsilon subunit [K02114]
  atpB (ECTR2_1965): ATP synthase F0, A subunit [K02108]
  atpF (ECTR2_1963): ATP synthase F0, B subunit [K02109]
  atpE (ECTR2_1964): ATP synthase F0, C subunit [K02110]
  ECTR2_1791: manganese-dependent inorganic pyrophosphatase (Pyrophosphate phospho-hydrolase) (PPase) [K15986; EC 3.6.1.1]
  ECTR2_794: pyridine nucleotide-disulphide oxidoreductase family protein

Modules complete in this genome:
  Cytochrome aa3-600 menaquinol oxidase (M00416)
  F-type ATPase, prokaryotes and chloroplasts (M00157)
